Pathway: Cobalamin transport and metabolism - Variovorax paradoxus EPS
KEGG pathway vpe04980
Organism: Variovorax paradoxus EPS (Prokaryotes > Bacteria > Betaproteobacteria > Variovorax)
The steps and any description are KEGG's general ones. This genome's genes are matched to them by orthology.
Class: Organismal Systems > Digestive system

## Interactions and regulation (reference wiring, genes placed by orthology)
* Varpa_0059 [MMAB] activates Cob(II)alamin by binding.
* Cobamide coenzyme activates Varpa_3765 [MUT].
* Cobamide coenzyme binds Varpa_3762 [MMAA].
* Varpa_3762 [MMAA] binds Varpa_3765 [MUT].

## Genes
* Varpa_0059: ATP/cobalamin adenosyltransferase [K00798; EC 2.5.1.17]
* Varpa_3762: LAO/AO transport system ATPase [K07588; EC 3.6.5.-]
* Varpa_3765: methylmalonyl-CoA mutase, large subunit [K01847; EC 5.4.99.2]
* Varpa_0194: homocysteine S-methyltransferase [K00548; EC 2.1.1.13]
* Varpa_0200: methionine synthase [K00548; EC 2.1.1.13]
